Cardiolipin Biosynthesis CL(18:2(9Z,12Z)/20:4(5Z,8Z,11Z,14Z)/20:4(5Z,8Z,11Z,14Z)/14:0) (SMP0218246)

Organism: Homo sapiens
Category: Metabolite Pathway / Metabolic

Description:
Cardiolipin (CL) is an important component of the inner mitochondrial membrane where it constitutes about 20% of the total lipid composition. It is essential for the optimal function of numerous enzymes that are involved in mitochondrial energy metabolism (Wikipedia). Cardiolipin biosynthesis occurs mainly in the mitochondria, but there also exists an alternative synthesis route for CDP-diacylglycerol that takes place in the endoplasmic reticulum. This second route may supplement this pathway. All membrane-localized enzymes are coloured dark green in the image. First, dihydroxyacetone phosphate (or glycerone phosphate) from glycolysis is used by the cytosolic enzyme glycerol-3-phosphate dehydrogenase [NAD(+)] to synthesize sn-glycerol 3-phosphate. Second, the mitochondrial outer membrane enzyme glycerol-3-phosphate acyltransferase esterifies an acyl-group to the sn-1 position of sn-glycerol 3-phosphate to form 1-acyl-sn-glycerol 3-phosphate (lysophosphatidic acid or LPA). Third, the enzyme 1-acyl-sn-glycerol-3-phosphate acyltransferase converts LPA into phosphatidic acid (PA or 1,2-diacyl-sn-glycerol 3-phosphate) by esterifying an acyl-group to the sn-2 position of the glycerol backbone. PA is then transferred to the inner mitochondrial membrane to continue cardiolipin synthesis. Fourth, magnesium-dependent phosphatidate cytidylyltransferase catalyzes the conversion of PA into CDP-diacylglycerol. Fifth, CDP-diacylglycerol--glycerol-3-phosphate 3-phosphatidyltransferase synthesizes phosphatidylglycerophosphate (PGP). Sixth, phosphatidylglycerophosphatase and protein-tyrosine phosphatase dephosphorylates PGP to form phosphatidylglycerol (PG). Last, cardiolipin synthase catalyzes the synthesis of cardiolipin by transferring a phosphatidyl group from a second CDP-diacylglycerol to PG. It requires a divalent metal cation cofactor.

References:
PMID 16678169, PMID 21173190, PMID 22409430, PMID 18238778, PMID 16460752, PMID 24549054, PMID 7772607, PMID 14702039, PMID 17974005